One subsystem of C3R17 (sirno/niche_expansion_data), a genome-scale metabolic model of an organism or community that the file does not name: 3 reactions and 4 genes.
The model file names no subsystems; reactions are grouped by the subsystem or pathway that their identifiers have in BiGG, VMH, KEGG or MetaCyc, so a group may be only a fragment of its pathway.

1. Pyruvate carboxylase, EC 6.4.1.1
   ATP + Bicarbonate + Pyruvate => ADP + H+ + Oxaloacetate + Phosphate  (cytosol)
   Genes: SEED_fig_6666666_289152_peg_910

2. Pyruvate dehydrogenase (dihydrolipoamide dehydrogenase) reversible, EC 1.8.1.4
   NAD+ + Dihydrolipoamide => H+ + NADH + Lipoamide  (cytosol)
   Genes: SEED_fig_6666666_289152_peg_2332 or SEED_fig_6666666_289152_peg_4161

3. Oxoglutarate dehydrogenase (lipoamide), EC 1.2.4.2
   2-Oxoglutarate + H+ + Lipoamide <=> CO2 + S Succinyldihydrolipoamide  (cytosol)
   Genes: SEED_fig_6666666_289152_peg_406

Subsystem: TCA cycle